Exchange and demand reactions in Nitrosomonas sp. AL212
Subsystem of KBase model GCF_000175095.2, a genome-scale metabolic model of Nitrosomonas sp. AL212. It holds 71 reactions.

Boundary reactions, extracellular space, leaves the system: Arsenate; Gly-Gln; CO2; gly-pro-L; Gly-Tyr; Gly-Phe; Menaquinone 8; ala-L-asp-L; Gly-Leu; Gly-Cys; ala-L-glu-L; Salicin; Sorbitol; Dulcose; D-Mannose; Hg2+; gly-glu-L; D-Mannitol; Sucrose; met-L-ala-L; L-Lactate; Maltose; gly-asn-L; ocdca; 2-Demethylmenaquinol 8; Ala-His; Palmitate; Ursin; Gly-Met; Cys-Gly; Urea; ala-L-Thr-L; H2S2O3; Menaquinol 8; 4-Hydroxy-benzylalcohol; Ala-Gln; Cd2+; Arsenite; Cbl; L-alanylglycine; Myristic acid; Glycerol; Ala-Leu; L-Glutamate; GLUM; gly-asp-L; TRHL; Pb; N-Acetyl-D-glucosamine; D-Fructose; 2-Demethylmenaquinone 8.

Boundary reactions, extracellular space, both ways: Co2+; Zn2+; Mg; Mn2+; Cl-; fe3; D-Glucose; NH3; Na+; Phosphate; Ca2+; K+; O2; H+; H2O; Cu2+; Sulfate.

Boundary reactions, cytosol, leaves the system: glycogen(n-1); S-Adenosyl-4-methylthio-2-oxobutanoate; Biomass.